Pathway: Degradation of aromatic compounds - Methanococcus maripaludis C6
KEGG pathway mmx01220
Organism: Methanococcus maripaludis C6 (Prokaryotes > Archaea > Methanobacteriota > Methanococcus)
Projected from a reference pathway through KEGG orthologs, so not all of it need apply to this organism.
Class: Pathway map

Microorganisms are known to be capable of degrading diverse chemical substances including man-made chemicals in the environment that are mostly aromatic compounds. This diagram illustrates combination patterns of reaction modules for biodegradation of aromatic compounds, consisting of three main types of ring dihydroxylation modules, followed by meta- or ortho-cleavage modules, together with an optional preprocessing module for converting methyl group to carboxyl group on the aromatic ring.

Reactions:
2-Hydroxymuconate <=> gamma-Oxalocrotonate (R03966, EC 5.3.2.6). Catalysed by 4-oxalocrotonate tautomerase: MmarC6_1743.
2-Hydroxy-5-methyl-cis,cis-muconate <=> 2-Oxo-5-methyl-cis-muconate (R05389, EC 5.3.2.6). Catalysed by 4-oxalocrotonate tautomerase: MmarC6_1743.
Phenol => 4-Hydroxybenzoate. 4-Hydroxybenzoate <=> Phenol + CO2 (R01238, EC 4.1.1.61). Catalysed by flavin prenyltransferase: MmarC6_1118.
